One subsystem of CL_bin_11_pep (JianfengLiu1/Biohydrogen_GEMs_iMeta), a genome-scale metabolic model of an organism or community that the file does not name: 20 reactions and 21 genes.
The model file names no subsystems; reactions are grouped by the subsystem or pathway that their identifiers have in BiGG, VMH, KEGG or MetaCyc, so a group may be only a fragment of its pathway.

1. 3-deoxy-D-arabino-heptulosonate 7-phosphate synthetase, EC 2.5.1.54
   D-Erythrose 4-phosphate + H2O + Phosphoenolpyruvate -> 2-Dehydro-3-deoxy-D-arabino-heptonate 7-phosphate + Phosphate  (cytosol)
   Genes: CL_bin_11_GM000561 or CL_bin_11_GM002280

2. 3-dehydroquinate synthase, EC 4.2.3.4
   2-Dehydro-3-deoxy-D-arabino-heptonate 7-phosphate -> 3-Dehydroquinate + Phosphate  (cytosol)
   Genes: CL_bin_11_GM001304

3. 3-dehydroquinate dehydratase, irreversible, EC 4.2.1.10
   3-Dehydroquinate -> 3-Dehydroshikimate + H2O  (cytosol)
   Genes: CL_bin_11_GM001669 or CL_bin_11_GM002029

4. Shikimate dehydrogenase, EC 1.1.1.25, 1.1.1.282
   3-Dehydroshikimate + H+ + Nicotinamide adenine dinucleotide phosphate - reduced <-> Nicotinamide adenine dinucleotide phosphate + Shikimate  (cytosol)
   Genes: CL_bin_11_GM001321

5. Shikimate kinase, EC 2.7.1.71
   ATP + Shikimate -> ADP + H+ + Shikimate 5-phosphate  (cytosol)
   Genes: CL_bin_11_GM001303

6. 3-phosphoshikimate 1-carboxyvinyltransferase, EC 2.5.1.19
   Phosphoenolpyruvate + Shikimate 5-phosphate <-> 5-O-(1-Carboxyvinyl)-3-phosphoshikimate + Phosphate  (cytosol)

7. Chorismate synthase, EC 4.2.3.5
   5-O-(1-Carboxyvinyl)-3-phosphoshikimate -> Chorismate + Phosphate  (cytosol)
   Genes: CL_bin_11_GM001292

8. Anthranilate synthase, EC 4.1.3.27
   Chorismate + L-Glutamine -> Anthranilate + L-Glutamate + H+ + Pyruvate  (cytosol)
   Genes: CL_bin_11_GM001049 or (CL_bin_11_GM001049 and CL_bin_11_GM001050)

9. Anthranilate phosphoribosyltransferase, EC 2.4.2.18
   Anthranilate + 5-Phospho-alpha-D-ribose 1-diphosphate -> Diphosphate + N-(5-Phospho-D-ribosyl)anthranilate  (cytosol)
   Genes: CL_bin_11_GM001048 or CL_bin_11_GM001049

10. Phosphoribosylanthranilate isomerase (irreversible), EC 5.3.1.24
   N-(5-Phospho-D-ribosyl)anthranilate -> 1-(2-Carboxyphenylamino)-1-deoxy-D-ribulose 5-phosphate  (cytosol)
   Genes: CL_bin_11_GM001046

11. Indole-3-glycerol-phosphate synthase, EC 4.1.1.48
   1-(2-Carboxyphenylamino)-1-deoxy-D-ribulose 5-phosphate + H+ -> C'-(3-Indolyl)-glycerol 3-phosphate + CO2 + H2O  (cytosol)
   Genes: CL_bin_11_GM001047

12. Tryptophan synthase (indoleglycerol phosphate), EC 4.2.1.20
   C'-(3-Indolyl)-glycerol 3-phosphate + L-Serine -> Glyceraldehyde 3-phosphate + H2O + L-Tryptophan  (cytosol)
   Genes: CL_bin_11_GM002586 or (CL_bin_11_GM001888 and CL_bin_11_GM002585) or (CL_bin_11_GM001888 and CL_bin_11_GM002586) or (CL_bin_11_GM002585 and CL_bin_11_GM002586)

13. Tryptophan synthase (indoleglycerol phosphate), EC 4.1.2.8, 4.2.1.20
   C'-(3-Indolyl)-glycerol 3-phosphate -> Glyceraldehyde 3-phosphate + Indole  (cytosol)
   Genes: CL_bin_11_GM002585 or CL_bin_11_GM002586 or (CL_bin_11_GM002585 and CL_bin_11_GM002586)

14. Tryptophan synthase (indole), EC 4.2.1.122, 4.2.1.20
   Indole + L-Serine -> H2O + L-Tryptophan  (cytosol)
   Genes: CL_bin_11_GM001888 or CL_bin_11_GM002586 or (CL_bin_11_GM002585 and CL_bin_11_GM002586)

15. Phenylalanine transaminase, EC 2.6.1.1, 2.6.1.5, 2.6.1.57, 2.6.1.9
   2-Oxoglutarate + L-Phenylalanine <-> L-Glutamate + Phenylpyruvate  (cytosol)
   Genes: CL_bin_11_GM001880 or CL_bin_11_GM002153 or CL_bin_11_GM002281

16. Tyrosine transaminase, EC 2.6.1.1, 2.6.1.5, 2.6.1.57, 2.6.1.9
   2-Oxoglutarate + L-Tyrosine <-> 3-(4-Hydroxyphenyl)pyruvate + L-Glutamate  (cytosol)
   Genes: CL_bin_11_GM001880 or CL_bin_11_GM002153 or CL_bin_11_GM002281

17. Tyrosine transaminase  irreversible, EC 2.6.1.1, 2.6.1.5, 2.6.1.57, 2.6.1.9
   3-(4-Hydroxyphenyl)pyruvate + L-Glutamate -> 2-Oxoglutarate + L-Tyrosine  (cytosol)
   Genes: CL_bin_11_GM001880

18. Chorismate mutase, EC 5.4.99.5
   Chorismate -> Prephenate  (cytosol)
   Genes: CL_bin_11_GM000561 or CL_bin_11_GM002027

19. Prephenate dehydrogenase, EC 1.3.1.12
   Nicotinamide adenine dinucleotide + Prephenate -> 3-(4-Hydroxyphenyl)pyruvate + CO2 + Nicotinamide adenine dinucleotide - reduced  (cytosol)
   Genes: CL_bin_11_GM002279

20. Prephenate dehydratase, EC 4.2.1.51, 4.2.1.91
   H+ + Prephenate -> CO2 + H2O + Phenylpyruvate  (cytosol)
   Genes: CL_bin_11_GM002027

Subsystem: Tyrosine, Tryptophan, and Phenylalanine Metabolism